Inorganic Ion Transport and Metabolism in Veillonella magna DSM 19857
Subsystem of EMBL GEMs Veillonella magna DSM 19857, a genome-scale metabolic model of Veillonella magna DSM 19857. It holds 32 reactions and 16 genes.
The model file names no subsystems; reactions are grouped by the subsystem or pathway that their identifiers have in BiGG, VMH, KEGG or MetaCyc, so a group may be only a fragment of its pathway.

- Calcium [cytosol] + Sodium [periplasm] <-> Sodium [cytosol] + Calcium [periplasm]. Calcium / sodium antiporter (1:1), no gene assigned.
- H+ [cytosol] + 2 Chloride [periplasm] -> 2 Chloride [cytosol] + H+ [periplasm]. Chloride transport out via proton antiport (2:1) (periplasm), encoded by WP_051245607.1.
- 4 Cu+ + 4 H+ + O2 -> 4 Cu2+ + 2 H2O in the periplasm. Cuprous Oxidase (Cu+1) (EC 1.16.3), encoded by WP_028254581.1.
- ATP [cytosol] + Cu2+ [cytosol] + H2O [cytosol] -> ADP [cytosol] + H+ [cytosol] + Phosphate [cytosol] + Cu2+ [periplasm]. Copper (Cu+2) ABC transporter (periplasm) (EC 3.6.3.4), encoded by WP_028255603.1.
- ATP [cytosol] + H2O [cytosol] + Hg2+ [cytosol] -> ADP [cytosol] + H+ [cytosol] + Phosphate [cytosol] + Hg2+ [periplasm]. Mercury (Hg+2) ABC transporter (periplasm), encoded by WP_028255603.1.
- Hg2+ [cytosol] + H+ [periplasm] -> H+ [cytosol] + Hg2+ [periplasm]. Mercury (Hg+2) transport out via proton antiport (periplasm), encoded by Q5873_RS08250.
- Sodium [cytosol] + 2 H+ [periplasm] -> 2 H+ [cytosol] + Sodium [periplasm]. Sodium proton antiporter (H:NA is 2) (periplasm), encoded by WP_028256115.1.
- Sodium [cytosol] + H+ [periplasm] -> H+ [cytosol] + Sodium [periplasm]. Sodium transport out via proton antiport (cytoplasm to periplasm), encoded by WP_083963083.1.
- Ammonium [periplasm] <-> Ammonium [cytosol]. Ammonia reversible transport (periplasm), spontaneous (no gene).
- O2 [periplasm] <-> O2 [cytosol]. O2 transport via diffusion (periplasm), spontaneous (no gene).
- H+ [periplasm] + Phosphate [periplasm] <-> H+ [cytosol] + Phosphate [cytosol]. Phosphate reversible transport via symport (periplasm), encoded by WP_028254978.1.
- ATP [cytosol] + Cadmium [cytosol] + H2O [cytosol] -> ADP [cytosol] + H+ [cytosol] + Phosphate [cytosol] + Cadmium [periplasm]. Cadmium (Cd+2) ABC transporter (periplasm) (EC 3.6.3.46), encoded by WP_028255603.1.
- Cadmium [periplasm] -> Cadmium [cytosol]. Cadmium (+2) transport in via permease (no H+), no gene assigned.
- Cadmium [cytosol] + H+ [periplasm] -> H+ [cytosol] + Cadmium [periplasm]. Cadmium (Cd+2) transport out via proton antiport (periplasm), encoded by Q5873_RS08250.
- ATP [cytosol] + Co2+ [cytosol] + H2O [cytosol] -> ADP [cytosol] + H+ [cytosol] + Phosphate [cytosol] + Co2+ [periplasm]. Cobalt (Co+2) ABC transporter (periplasm), encoded by WP_028255603.1.
- ATP [cytosol] + H2O [cytosol] + Co2+ [periplasm] -> ADP [cytosol] + Co2+ [cytosol] + H+ [cytosol] + Phosphate [cytosol]. Cobalt II transport via ABC system periplasm I, no gene assigned.
- Co2+ [cytosol] + H+ [periplasm] -> H+ [cytosol] + Co2+ [periplasm]. Cobalt (Co+2) transport out via proton antiport (periplasm), encoded by Q5873_RS08250.
- ATP [cytosol] + H2O [cytosol] + Fe2+ [periplasm] -> ADP [cytosol] + Fe2+ [cytosol] + H+ [cytosol] + Phosphate [cytosol]. Iron (II) transport via ABC system (periplasm), encoded by WP_051245699.1.
- Fe2+ [cytosol] + H+ [periplasm] -> H+ [cytosol] + Fe2+ [periplasm]. Iron (Fe+2) transport out via proton antiport (periplasm), encoded by Q5873_RS08250.
- 4 Fe2+ + 4 H+ + O2 -> 4 Fe3+ + 2 H2O in the periplasm. Ferroxidase (EC 1.16.3.1), encoded by WP_028254581.1.
- H+ [periplasm] + Potassium [periplasm] -> H+ [cytosol] + Potassium [cytosol]. Potassium transport in via proton symport (periplasm), encoded by WP_028256065.1 or (WP_028256064.1 and WP_028256065.1).
- Potassium [cytosol] + H+ [periplasm] -> H+ [cytosol] + Potassium [periplasm]. Potassium transport out via proton antiport (periplasm), encoded by WP_083963083.1.
- Mn2+ [cytosol] + H+ [periplasm] -> H+ [cytosol] + Mn2+ [periplasm]. Manganese (Mn+2) transport out via proton antiport (periplasm), encoded by Q5873_RS08250.
- ATP [cytosol] + H2O [cytosol] + Mn2+ [periplasm] -> ADP [cytosol] + H+ [cytosol] + Mn2+ [cytosol] + Phosphate [cytosol]. Manganese Mn2 transport via ABC system periplasm (EC 3.6.3.35), encoded by WP_028254728.1 and WP_028254729.1 and WP_038155002.1.
- ATP [cytosol] + H2O [cytosol] + Nickel [cytosol] -> ADP [cytosol] + H+ [cytosol] + Phosphate [cytosol] + Nickel [periplasm]. Nickle (Ni+2) ABC transporter (periplasm) (EC 3.6.3.24), encoded by WP_028255603.1.
- Nickel [periplasm] -> Nickel [cytosol]. Nickel (+2) transport in via permease (no H+), no gene assigned.
- Nickel [cytosol] + H+ [periplasm] -> H+ [cytosol] + Nickel [periplasm]. Nickle (Ni+2) transport out via proton antiport (periplasm), encoded by Q5873_RS08250.
- H+ [periplasm] + Nitrite [periplasm] <-> H+ [cytosol] + Nitrite [cytosol]. Nitrite transport in via proton symport, reversible (periplasm), encoded by WP_028254862.1 or Q5873_RS08810.
- Nitrite [cytosol] + Nitrate [periplasm] -> Nitrate [cytosol] + Nitrite [periplasm]. Nitrate transport in via nitrite antiport (periplasm), encoded by WP_028254862.1.
- ATP [cytosol] + H2O [cytosol] + Zinc [cytosol] -> ADP [cytosol] + H+ [cytosol] + Phosphate [cytosol] + Zinc [periplasm]. Zinc (Zn+2) ABC transporter, efflux (periplasm) (EC 3.6.3.5), encoded by WP_028254867.1 or WP_028255603.1.
- ATP [cytosol] + H2O [cytosol] + Zinc [periplasm] -> ADP [cytosol] + H+ [cytosol] + Phosphate [cytosol] + Zinc [cytosol]. Zinc (Zn+2) transport via ABC system (periplasm) (EC 3.6.3.5), encoded by WP_028254728.1 and WP_028254729.1 and WP_038155002.1.
- Zinc [cytosol] + H+ [periplasm] -> H+ [cytosol] + Zinc [periplasm]. Zinc (Zn+2) transport out via proton antiport (periplasm), encoded by Q5873_RS08250.